1080_or_mb1_mdr_rdr_dp_mb2_lib_bz_fix (JorgeAEP/JorgeEspejel_MasterThesis): Central Metabolism
Organism: an organism or community that the file does not name
6 reactions and 9 genes.
The model file names no subsystems; reactions are grouped by the subsystem or pathway that their identifiers have in BiGG, VMH, KEGG or MetaCyc, so a group may be only a fragment of its pathway.

1. 1,3-propanediol dehydrogenase, EC 1.1.1.202
   3-Hydroxypropanal + H+ + NADH ⇌ 1,3-Propanediol + NAD+  (cytosol)
   Genes: NOCFIE_00395 or NOCFIE_01434

2. Glycerol-3-phosphate dehydrogenase (FAD), EC 1.1.5.3, 1.1.99.5
   FAD + Glycerol 3-phosphate ⇌ Dihydroxyacetone phosphate + FADH2  (cytosol)
   Genes: NOCFIE_02632

3. Isobutyryl-CoA mutase, EC 5.4.99.13
   Butanoyl-CoA ⇌ Isobutyryl-CoA  (cytosol)

4. Inositol 2-dehydrogenase, EC 1.1.1.18
   Myo-Inositol + NAD+ → 2-Inosose + H+ + NADH  (cytosol)
   Genes: NOCFIE_00464 or NOCFIE_01760 or NOCFIE_02772 or NOCFIE_03055

5. 3-oxoacid CoA-transferase (Succinyl-CoA: acetoacetate), EC 2.8.3.5
   Acetoacetate + Succinyl-CoA ⇌ Acetoacetyl-CoA + Succinate  (cytosol)
   Genes: NOCFIE_01354

6. Pyruvate,phosphate dikinase., EC 2.7.9.1
   ATP + Phosphate + Pyruvate → AMP + H+ + Phosphoenolpyruvate + Diphosphate  (cytosol)
   Genes: NOCFIE_00983

Genes: NOCFIE_00395, NOCFIE_01434, NOCFIE_02632, NOCFIE_00464, NOCFIE_01760, NOCFIE_02772, NOCFIE_03055, NOCFIE_01354, NOCFIE_00983